One subsystem of AGORA2 Escherichia coli p0305293 10, a genome-scale metabolic model of Escherichia coli p0305293 10, version 2.01: 17 reactions and 9 genes.

reaction | equation | compartment | EC | gene rule | PMID
8-amino-7-oxononanoate synthase | L-alanine + H+ + Pimeloyl-CoA <=> 8-Amino-7-oxononanoate + CO2 + CoA | cytosol | 2.3.1.47 | - | -
adenosylmethionine-8-amino-7-oxononanoate transaminase | 8-Amino-7-oxononanoate + S-Adenosyl-L-methionine <=> S-Adenosyl-4-methylthio-2-oxobutanoate + 7,8-Diaminononanoate | cytosol | 2.6.1.62 | 1116098.3.1204.peg | -
dethiobiotin synthase | ATP + CO2 + 7,8-Diaminononanoate => ADP + Dethiobiotin + 3 H+ + phosphate | cytosol | 6.3.3.3 | 1116098.3.1208.peg or 1116098.3.2144.peg | -
Biotin synthase | S-Adenosyl-L-methionine + Dethiobiotin + Sulfur => Biotin + 5-Deoxyadenosine + H+ + L-methionine | cytosol | 2.8.1.6 | 1116098.3.1205.peg | -
Biotin sulfoxide reductase | d-biotin d-sulfoxide + H+ + NADH => Biotin + H2O + NAD+ | cytosol | 1.-.-.- | ECP030529310_RS04470 | -
Biotin sulfoxide reductase | d-biotin d-sulfoxide + H+ + NADPH => Biotin + H2O + NADP+ | cytosol | 1.-.-.- | ECP030529310_RS04470 | -
biotin-carboxyl-carrier-protein:carbon-dioxide ligase (ADP-forming) | Holocarboxylase (biotin covalent bound to Lys residue of apoC) + ATP + Bicarbonate => ADP + Carboxybiotin-carboxyl-carrier protein + H+ + phosphate | cytosol | - | ECP030529310_RS05835 and ECP030529310_RS05830 and unknown gene and ECP030529310_RS21130 | -
Malonyl-CoA methyltransferase BioC | S-Adenosyl-L-methionine + Malonyl-CoA => S-Adenosyl-L-homocysteine + Malonyl-CoA methyl ester | cytosol | 2.1.1.197 | - | -
Malonyl-CoA condensation catalyzed by FabH | H+ + Malonyl-[acyl-carrier protein] + Malonyl-CoA methyl ester => 3-ketoglutaryl-ACP methyl ester + CO2 + CoA | cytosol | - | - | -
3-ketoacyl-ACP-reductase (FabG) | 3-ketoglutaryl-ACP methyl ester + H+ + NADPH => 3-hydroxyglutaryl-ACP methyl ester + NADP+ | cytosol | - | - | -
3-hydroxyacyl-ACP-dehydratase (FabZ) | 3-hydroxyglutaryl-ACP methyl ester => Enoylglutaryl-ACP methyl ester + H2O | cytosol | - | - | -
Enoyl-ACP-reductase (FabI) | Enoylglutaryl-ACP methyl ester + H+ + NADPH => Glutaryl-ACP methyl ester + NADP+ | cytosol | - | - | -
Glutaryl-ACP condensation catalyzed by FabB or FabF | Glutaryl-ACP methyl ester + H+ + Malonyl-[acyl-carrier protein] => 3-ketopimeloyl-ACP methyl ester + acyl carrier protein + CO2 | cytosol | - | - | -
3-ketoacyl-ACP-reductase (FabG) | 3-ketopimeloyl-ACP methyl ester + H+ + NADPH => 3-hydroxypimeloyl-ACP methyl ester + NADP+ | cytosol | - | - | -
3-hydroxyacyl-ACP-dehydratase (FabZ) | 3-hydroxypimeloyl-ACP methyl ester => Enoylpimeloyl-ACP methyl ester + H2O | cytosol | - | - | -
Enoyl-ACP-reductase (FabI) | Enoylpimeloyl-ACP methyl ester + H+ + NADPH => NADP+ + Pimeloyl-ACP methyl ester | cytosol | - | - | -
Cleavage of ester from pimeloyl-ACP methyl ester (BioH) | H2O + Pimeloyl-ACP methyl ester => H+ + methanol + Pimeloyl-ACP | cytosol | 3.1.1.85 | 1116098.3.4018_4.peg | -

Subsystem: Biotin metabolism